The Consensus Genome-Scale Metabolic Model of Yeast (hongzhonglu/digital_cell_course): Transport [c, gm]
Organism: Saccharomyces cerevisiae S288C
6 reactions.

1. H2O transport, cytoplasm-Golgi membrane
   H2O [cytoplasm] <=> H2O [Golgi membrane]
   MetaNetX MNXR98641

2. phosphate transport, cytoplasm-Golgi membrane
   phosphate [cytoplasm] <=> phosphate [Golgi membrane]
   MetaNetX MNXR102871

3. H+ transport, cytoplasm-Golgi membrane
   H+ [cytoplasm] <=> H+ [Golgi membrane]
   MetaNetX MNXR100765

4. carbon dioxide transport, cytoplasm-Golgi membrane
   CO2 [cytoplasm] <=> CO2 [Golgi membrane]
   MetaNetX MNXR96810

5. ATP transport, cytoplasm-Golgi membrane
   ATP [cytoplasm] <=> ATP [Golgi membrane]
   MetaNetX MNXR96140

6. ADP transport, cytoplasm-Golgi membrane
   ADP [cytoplasm] <=> ADP [Golgi membrane]
   MetaNetX MNXR95484